One subsystem of output_orthofinder_from_creinhardtii (svooss/iSO1949_N_oceanica-GEM), a genome-scale metabolic model of Chlamydomonas reinhardtii: 5 reactions and 3 genes.

reaction | equation | compartment | EC | gene rule | PMID
citalopram demethylase | Citalopram + O2 -> Demethylcitalopram + Formate + H+ | cytosol | - | Cre07.g340850.t1.2 or Cre07.g354400.t1.1 or Cre07.g354450.t1.2 | -
demethylcitalopram demethylase | Demethylcitalopram + O2 -> Didemethylcitalopram + Formate + H+ | cytosol | - | Cre07.g340850.t1.2 or Cre07.g354400.t1.1 or Cre07.g354450.t1.2 | -
citalopram monooxygenase | Citalopram + O2 + Nicotinamide adenine dinucleotide - reduced -> Citalopram N-oxide + H2O + Nicotinamide adenine dinucleotide | cytosol | - | Cre07.g340850.t1.2 or Cre07.g354400.t1.1 or Cre07.g354450.t1.2 | -
lidocaine demethylase | Lidocaine + 2 O2 -> Monoethylglycinexylidide + 2 Formate + 2 H+ | cytosol | - | Cre07.g340850.t1.2 or Cre07.g354400.t1.1 or Cre07.g354450.t1.2 | -
lidocaine monooxygenase | Lidocaine + Nicotinamide adenine dinucleotide phosphate - reduced + O2 + H+ -> 3-Hydroxylidocaine + Nicotinamide adenine dinucleotide phosphate + H2O | cytosol | 1.14.13.-, 1.14.14.1 | Cre07.g340850.t1.2 or Cre07.g354400.t1.1 or Cre07.g354450.t1.2 | -

Genes: Cre07.g340850.t1.2, Cre07.g354400.t1.1, Cre07.g354450.t1.2

Subsystem: Drug metabolism - cytochrome P450